Path2Models BMID000000142815: Pyrimidine metabolism
Organism: Helicobacter pylori Rif1
38 reactions and 34 genes.
The model assigns no subsystems; reactions are grouped by the KEGG pathway of their KEGG reaction, so a group may be only a fragment of its pathway. Arrows are two-way because the pipeline did not curate directions.

- UDP + ADP ⇌ ATP + UMP(2-) in the intracellular. ATP:UMP phosphotransferase (EC 2.7.4.14, 2.7.4.22, 2.7.4.25, 2.7.4.4), encoded by C695_03995. KEGG R00158.
- H2O + UMP(2-) ⇌ uridine + phosphate in the intracellular. Uridine 5'-monophosphate phosphohydrolase (EC 3.1.3.1, 3.1.3.2, 3.1.3.25, 3.1.3.31, 3.1.3.5, 3.1.4.16), encoded by C695_04790. KEGG R00963.
- H(+) + orotidine 5'-phosphate(3-) ⇌ CO(2) + UMP(2-) in the intracellular. orotidine-5'-phosphate carboxy-lyase (UMP-forming) (EC 4.1.1.23), encoded by C695_00025. KEGG R00965.
- orotate + succinate(2-) ⇌ (S)-dihydroorotate + fumarate(2-) in the intracellular. (S)-dihydroorotate:fumarate oxidoreductase (EC 1.3.98.1), encoded by C695_05240. KEGG R01867.
- H2O + (S)-dihydroorotate ⇌ H(+) + N-carbamoyl-L-aspartate(2-) in the intracellular. (S)-dihydroorotate amidohydrolase (EC 3.5.2.3), encoded by C695_01340 or C695_03000. KEGG R01993.
- H(+) + N-carbamoyl-L-aspartate(2-) + phosphate ⇌ carbamoyl phosphate(2-) + L-aspartate(1-) in the intracellular. carbamoyl-phosphate:L-aspartate carbamoyltransferase (EC 2.1.3.2), encoded by C695_05605. KEGG R01397.
- H2O + 2 ATP + L-glutamine zwitterion + bicarbonate ⇌ 2 H(+) + carbamoyl phosphate(2-) + 2 ADP + L-glutamate + phosphate in the intracellular. hydrogen-carbonate:L-glutamine amido-ligase (ADP-forming, carbamate-phosphorylating) (EC 6.3.5.5), encoded by C695_04735 or C695_06395. KEGG R00575.
- 2 H(+) + CTP(3-) + ADP + L-glutamate + phosphate ⇌ UTP (3-) + H2O + ATP + L-glutamine zwitterion in the intracellular. UTP:L-glutamine amido-ligase (ADP-forming) (EC 6.3.4.2), encoded by C695_01770. KEGG R00573.
- diphosphate(3-) + A 3'-phosphopolynucleotide ⇌ UTP (3-) + A 3'-phosphopolynucleotide in the intracellular. UTP:RNA uridylyltransferase (EC 2.7.7.48, 2.7.7.52, 2.7.7.6), encoded by C695_03990 or C695_06200 or C695_06690. KEGG R00443.
- UDP + A 3'-phosphopolynucleotide ⇌ A 3'-phosphopolynucleotide + phosphate in the intracellular. polyribonucleotide:phosphate uridylyltransferase (EC 2.7.7.8), encoded by C695_06285. KEGG R00438.
- A 3'-phosphopolynucleotide + CTP(3-) ⇌ diphosphate(3-) + A 3'-phosphopolynucleotide in the intracellular. CTP:RNA cytidylyltransferase (DNA-directed) (EC 2.7.7.48, 2.7.7.6), encoded by C695_03990 or C695_06200 or C695_06690. KEGG R00442.
- CDP + A 3'-phosphopolynucleotide ⇌ A 3'-phosphopolynucleotide + phosphate in the intracellular. polyribonucleotide:phosphate cytidylyltransferase (EC 2.7.7.8), encoded by C695_06285. KEGG R00440.
- orotate + 5-phosphoribosyl diphosphate ⇌ diphosphate(3-) + orotidine 5'-phosphate(3-) in the intracellular. Orotidine-5'-phosphate:diphosphate phospho-alpha-D-ribosyl-transferase (EC 2.4.2.10), encoded by C695_06505. KEGG R01870.
- diphosphate(3-) + DNA ⇌ dCTP(3-) + DNA in the intracellular. Deoxycytidine triphosphate:DNA deoxynucleotidyltransferase (DNA-directed) (EC 2.7.7.7), encoded by C695_02570 or C695_03695 or C695_05295 or C695_06365 or C695_06455 or C695_07170 or C695_07580 or C695_07630. KEGG R00377.
- H(+) + ATP + dCDP ⇌ dCTP(3-) + ADP in the intracellular. ATP:dCDP phosphotransferase (EC 2.7.4.6), encoded by C695_00985. KEGG R02326.
- H(+) + H2O + dCTP(3-) ⇌ NH4(+) + dUTP(3-) in the intracellular. dCTP aminohydrolase (EC 3.5.4.13, 3.5.4.14), encoded by C695_01890. KEGG R02325.
- H2O + dUTP(3-) ⇌ H(+) + diphosphate(3-) + dUMP in the intracellular. dUTP nucleotidohydrolase (EC 3.6.1.19, 3.6.1.23), encoded by C695_04440. KEGG R02100.
- H(+) + (6R)-5,10-methylenetetrahydrofolate + dUMP + NADPH ⇌ dTMP + NADP(+) + (6S)-5,6,7,8-tetrahydrofolate in the intracellular. 5,10-methylenetetrahydrofolate,NADPH:dUMP C-methyltransferase (EC 2.1.1.148), encoded by C695_07960. KEGG R06613.
- dTDP + ADP ⇌ dTMP + ATP in the intracellular. ATP:dTMP phosphotransferase (EC 2.7.4.12, 2.7.4.9), encoded by C695_07650. KEGG R02094.
- H2O + dTMP ⇌ thymidine + phosphate in the intracellular. Thymidylate 5'-phosphohydrolase (EC 3.1.3.35, 3.1.3.5), encoded by C695_04790. KEGG R01569.
- H(+) + thioredoxin disulfide + NADPH ⇌ thioredoxin + NADP(+) in the intracellular. NADPH:oxidized-thioredoxin oxidoreductase (EC 1.6.4.5, 1.8.1.9), encoded by C695_04235 or C695_06015. KEGG R02016.
- thioredoxin + UDP ⇌ thioredoxin disulfide + H2O + dUDP in the intracellular. 2'-Deoxyuridine 5'-diphosphate:oxidized-thioredoxin 2'-oxidoreductase (EC 1.17.4.1), encoded by C695_01845 or C695_03510. KEGG R02018.
- H(+) + ATP + dUDP ⇌ dUTP(3-) + ADP in the intracellular. ATP:dUDP phosphotransferase (EC 2.7.4.6), encoded by C695_00985. KEGG R02331.
- dUDP + ADP ⇌ dUMP + ATP in the intracellular. ATP:dUMP phosphotransferase (EC 2.7.4.14, 2.7.4.22, 2.7.4.25, 2.7.4.4, 2.7.4.9, 2.7.4.-), encoded by C695_07650. KEGG R02098.
- thioredoxin + CDP ⇌ thioredoxin disulfide + H2O + dCDP in the intracellular. 2'-Deoxycytidine diphosphate:oxidized-thioredoxin 2'-oxidoreductase (EC 1.17.4.1), encoded by C695_01845 or C695_03510. KEGG R02024.
- diphosphate(3-) + DNA ⇌ dTTP(3-) + DNA in the intracellular. deoxythymidine triphosphate:DNA deoxynucleotidyltransferase (DNA-directed) (EC 2.7.7.7), encoded by C695_02570 or C695_03695 or C695_05295 or C695_06365 or C695_06455 or C695_07170 or C695_07580 or C695_07630. KEGG R00378.
- H(+) + dTDP + ATP ⇌ dTTP(3-) + ADP in the intracellular. ATP:dTDP phosphotransferase (EC 2.7.4.6), encoded by C695_00985. KEGG R02093.
- H(+) + H2O + CTP(3-) ⇌ UTP (3-) + NH4(+) in the intracellular. CTP aminohydrolase (EC 3.5.4.13), encoded by C695_01890. KEGG R00568.
- 2 H(+) + CTP(3-) + ADP + phosphate ⇌ UTP (3-) + NH4(+) + ATP in the intracellular. UTP:ammonia ligase (ADP-forming) (EC 6.3.4.2), encoded by C695_01770. KEGG R00571.
- H(+) + UDP + ATP ⇌ UTP (3-) + ADP in the intracellular. ATP:UDP phosphotransferase (EC 2.7.4.6), encoded by C695_00985. KEGG R00156.
- orotate + a quinol ⇌ a quinone + (S)-dihydroorotate in the intracellular. (S)-dihydroorotate:quinone oxidoreductase (EC 1.3.5.2), encoded by C695_05240. KEGG R01868.
- H(+) + NADH(2-) + orotate ⇌ (S)-dihydroorotate + NAD(+) in the intracellular. (S)-dihydroorotate:NAD+ oxidoreductase (EC 1.3.1.14, 1.3.3.2, 1.3.99.11), encoded by C695_05240. KEGG R01869.
- H(+) + CDP + ATP ⇌ CTP(3-) + ADP in the intracellular. ATP:CDP phosphotransferase (EC 2.7.4.3, 2.7.4.6), encoded by C695_00985. KEGG R00570.
- H2O + CMP ⇌ cytidine + phosphate in the intracellular. Cytidine-5'-monophosphate phosphohydrolase (EC 3.1.3.1, 3.1.3.2, 3.1.3.5), encoded by C695_04790. KEGG R00511.
- H2O + dCMP(2-) ⇌ 2'-deoxycytidine + phosphate in the intracellular. 2'-Deoxycytidine 5'-monophosphate phosphohydrolase (EC 3.1.3.-, 3.1.3.5), encoded by C695_04790. KEGG R01664.
- 2'-deoxyuridine + phosphate ⇌ uracil + 2-deoxy-alpha-D-ribose 1-phosphate(2-) in the intracellular. deoxyuridine:orthophosphate 2-deoxy-D-ribosyltransferase (EC 2.4.2.1, 2.4.2.2, 2.4.2.23, 2.4.2.4), encoded by C695_06095. KEGG R02484.
- H2O + 2',3'-cyclic UMP ⇌ H(+) + 3'-UMP in the intracellular. 2',3'-Cyclic UMP 3'-nucleotidohydrolase (EC 3.1.4.16), encoded by C695_00510. KEGG R03538.
- H2O + 2',3'-cyclic CMP ⇌ H(+) + 3'-CMP in the intracellular. 2',3'-Cyclic CMP 3'-nucleotidohydrolase (EC 3.1.4.16), encoded by C695_00510. KEGG R03929.